One subsystem of AGORA2 Staphylococcus epidermidis NIHLM040, a genome-scale metabolic model of Staphylococcus epidermidis NIHLM040, version 2.01: 13 reactions and 15 genes.

reaction | equation | compartment | EC | gene rule | PMID
5aizc decarboxylase | 5-amino-1-(5-phospho-D-ribosyl)imidazole-4-carboxylate + H+ -> 5-amino-1-(5-phospho-D-ribosyl)imidazole + CO2 | cytosol | 4.1.1.21 | (HMPREF9986_RS02585 and HMPREF9986_RS02590) or HMPREF9986_RS02585 or HMPREF9986_RS02590 | -
5-Hydroxyisourate amidohydrolase | 5-Hydroxyisourate + H2O <-> 5-Hydroxy-2-oxo-4-ureido-2,5-dihydro-1H-imidazole-5-carboxylate + H+ | cytosol | - | HMPREF9986_RS05215 or EQW00_RS08235 [WP_001830129.1] | -
adenosine hydrolase | Adenosine + H2O -> Adenine + D-ribose | cytosol | 3.2.2.8 | HMPREF9986_RS02625 | -
Purine-Nucleoside Phosphorylase (Deoxyadenosine) | 2-deoxyadenosine + phosphate <-> 2-Deoxy-D-ribose 1-phosphate + Adenine | cytosol | 2.4.2.1 | HMPREF9986_RS00380 or WP_002498858.1 | -
Purine-Nucleoside Phosphorylase (Deoxyguanosine) | Deoxyguanosine + phosphate <-> 2-Deoxy-D-ribose 1-phosphate + Guanine | cytosol | 2.4.2.1, 2.4.2.4 | HMPREF9986_RS00380 or WP_002498858.1 | -
Purine-Nucleoside Phosphorylase (Deoxyinosine) | Deoxyinosine + phosphate <-> 2-Deoxy-D-ribose 1-phosphate + Hypoxanthine | cytosol | 2.4.2.1, 2.4.2.4 | HMPREF9986_RS00380 or WP_002498858.1 | -
Purine-Nucleoside Phosphorylase (Inosine) | Inosine + phosphate <-> Hypoxanthine + alpha-D-Ribose 1-phosphate | cytosol | 2.4.2.1, 2.4.2.15 | HMPREF9986_RS00380 or WP_002498858.1 | -
Purine nucleoside:orthophosphate ribosyltransferase | Nebularine + phosphate <-> Purine + alpha-D-Ribose 1-phosphate | cytosol | - | WP_002498858.1 | -
Purine-Nucleoside Phosphorylase (Guanosine) | Guanosine + phosphate <-> Guanine + alpha-D-Ribose 1-phosphate | cytosol | 2.4.2.1, 2.4.2.15 | HMPREF9986_RS00380 or WP_002498858.1 | -
Urate-3-ribonucleoside:orthophosphate D-ribosyltransferase | phosphate + Urate-3-ribonucleoside <-> alpha-D-Ribose 1-phosphate + Urate | cytosol | - | HMPREF9986_RS00390 or WP_002498856.1 | -
Allantoate amidinohydrolase | allantoate + H2O <-> (-)-Ureidoglycolate + Urea | cytosol | 3.5.3.4 | WP_002498843.1 | -
xanthine phosphoribosyltransferase | 5-Phospho-alpha-D-ribose 1-diphosphate + Xanthine -> Diphosphate + Xanthosine 5-phosphate | cytosol | 2.4.2.22, 2.4.2.8 | 979208.3.989.peg | -
Xanthine phosphoribosyltransferase, reversible | Diphosphate + Xanthosine 5-phosphate <-> 5-Phospho-alpha-D-ribose 1-diphosphate + Xanthine | cytosol | 2.4.2.22, 2.4.2.8 | (WP_002473220.1 or HMPREF9986_RS00950) or (WP_002473345.1 or HMPREF9986_RS07065) | -

Genes: HMPREF9986_RS02585, HMPREF9986_RS02590, HMPREF9986_RS05215, EQW00_RS08235, HMPREF9986_RS02625, WP_002498843.1, WP_002498858.1, HMPREF9986_RS00380, HMPREF9986_RS00390, WP_002498856.1, 979208.3.989.peg, WP_002473220.1, HMPREF9986_RS00950, WP_002473345.1, HMPREF9986_RS07065

Subsystem: Purine catabolism